One subsystem of Path2Models BMID000000140673, a genome-scale metabolic model of Clostridium botulinum (strain Eklund 17B / Type B): 11 reactions and 11 genes.
The model assigns no subsystems; reactions are grouped by the KEGG pathway of their KEGG reaction, so a group may be only a fragment of its pathway. Arrows are two-way because the pipeline did not curate directions.

1. Biotinyl-5'-AMP:apo-[carboxylase] ligase (AMP-forming), EC 6.3.4.10, 6.3.4.11, 6.3.4.15, 6.3.4.9
   H(+) + AMP + Holo-[carboxylase] <-> biotinyl-5'-AMP + Apo-[carboxylase]  (intracellular)
   Genes: CLL_A2567

2. biotin:CoA ligase (AMP-forming), EC 6.2.1.11, 6.3.4.10, 6.3.4.11, 6.3.4.15, 6.3.4.9
   H(+) + ATP + biotin <-> diphosphate(3-) + biotinyl-5'-AMP  (intracellular)
   Genes: CLL_A2567

3. dethiobiotin:sulfur sulfurtransferase, EC 2.8.1.6
   2 H(+) + dethiobiotin(1-) + 2 S-adenosyl-L-methionine + 2 e(-) + a sulfur acceptor <-> biotin + 2 5'-deoxyadenosine + 2 L-methionine zwitterion  (intracellular)
   Genes: CLL_A0358 or CLL_A0721

4. 7,8-Diaminononanoate:carbon-dioxide cyclo-ligase, EC 6.3.3.3
   3 H(+) + dethiobiotin(1-) + ADP + phosphate <-> 7,8-diaminononanoate cation + CO(2) + ATP  (intracellular)
   Genes: CLL_A0722 or MetaCyc_GJ4H_716_MONOMER

5. glutaryl-[acp]-methyl-ester:malonyl-[acyl-carrier protein] C-acyltransferase (decarboxylating), EC 2.3.1.179, 2.3.1.41
   CO(2) + holo-[acyl-carrier protein] + 3-Ketopimeloyl-[acp] methyl ester <-> carboxyacetyl-[acyl-carrier protein] + Glutaryl-[acp] methyl ester  (intracellular)
   Genes: CLL_A1151

6. malonyl-[acyl-carrier protein]-methyl-ester:malonyl-[acyl-carrier protein] C-acyltransferase, EC 2.3.1.179, 2.3.1.41
   CO(2) + holo-[acyl-carrier protein] + 3-Ketoglutaryl-[acp] methyl ester <-> carboxyacetyl-[acyl-carrier protein] + Malonyl-[acp] methyl ester  (intracellular)
   Genes: CLL_A1151

7. S-Adenosyl-L-methionine:8-amino-7-oxononanoate aminotransferase, EC 2.6.1.62
   8-amino-7-oxononanoic acid zwitterion + S-adenosyl-L-methionine <-> 7,8-diaminononanoate cation + S-adenosyl-4-methylthio-2-oxobutanoate  (intracellular)
   Genes: MetaCyc_GJ4H_715_MONOMER

8. 3-hydroxyglutaryl-[acp]-methyl-ester:NADP+ oxidoreductase, EC 1.1.1.100
   H(+) + NADPH + 3-Ketoglutaryl-[acp] methyl ester <-> NADP(+) + 3-Hydroxyglutaryl-[acp] methyl ester  (intracellular)
   Genes: CLL_A1087 or CLL_A1150 or CLL_A1160

9. 3-hydroxyglutaryl-[acp]-methyl-ester hydro-lyase, EC 4.2.1.59
   H2O + Enoylglutaryl-[acp] methyl ester <-> 3-Hydroxyglutaryl-[acp] methyl ester  (intracellular)
   Genes: CLL_A1153

10. 3-hydroxypimeloyl-[acp]-methyl-ester:NADP+ oxidoreductase, EC 1.1.1.100
   H(+) + NADPH + 3-Ketopimeloyl-[acp] methyl ester <-> NADP(+) + 3-Hydroxypimeloyl-[acp] methyl ester  (intracellular)
   Genes: CLL_A1087 or CLL_A1150 or CLL_A1160

11. 3-hydroxypimeloyl-[acp]-methyl-ester hydro-lyase, EC 4.2.1.59
   H2O + Enoylpimeloyl-[acp] methyl ester <-> 3-Hydroxypimeloyl-[acp] methyl ester  (intracellular)
   Genes: CLL_A1153

Genes: CLL_A2567, CLL_A0358, CLL_A0721, CLL_A0722, MetaCyc_GJ4H_716_MONOMER, CLL_A1087, CLL_A1150, CLL_A1160, CLL_A1153, CLL_A1151, MetaCyc_GJ4H_715_MONOMER

Subsystem: Biotin metabolism